Cardiolipin Biosynthesis CL(i-14:0/a-13:0/a-17:0/i-24:0)[rac] (SMP0409393)

Organism: Mus musculus
Category: Metabolite Pathway / Metabolic

Description:
Cardiolipin (CL) is an important component of the inner mitochondrial membrane where it constitutes about 20% of the total lipid composition. It is essential for the optimal function of numerous enzymes that are involved in mitochondrial energy metabolism (Wikipedia). Cardiolipin biosynthesis occurs mainly in the mitochondria, but there also exists an alternative synthesis route for CDP-diacylglycerol that takes place in the endoplasmic reticulum. This second route may supplement this pathway. All membrane-localized enzymes are coloured dark green in the image. First, dihydroxyacetone phosphate (or glycerone phosphate) from glycolysis is used by the cytosolic enzyme glycerol-3-phosphate dehydrogenase [NAD(+)] to synthesize sn-glycerol 3-phosphate. Second, the mitochondrial outer membrane enzyme glycerol-3-phosphate acyltransferase esterifies an acyl-group to the sn-1 position of sn-glycerol 3-phosphate to form 1-acyl-sn-glycerol 3-phosphate (lysophosphatidic acid or LPA). Third, the enzyme 1-acyl-sn-glycerol-3-phosphate acyltransferase converts LPA into phosphatidic acid (PA or 1,2-diacyl-sn-glycerol 3-phosphate) by esterifying an acyl-group to the sn-2 position of the glycerol backbone. PA is then transferred to the inner mitochondrial membrane to continue cardiolipin synthesis. Fourth, magnesium-dependent phosphatidate cytidylyltransferase catalyzes the conversion of PA into CDP-diacylglycerol. Fifth, CDP-diacylglycerol--glycerol-3-phosphate 3-phosphatidyltransferase synthesizes phosphatidylglycerophosphate (PGP). Sixth, phosphatidylglycerophosphatase and protein-tyrosine phosphatase dephosphorylates PGP to form phosphatidylglycerol (PG). Last, cardiolipin synthase catalyzes the synthesis of cardiolipin by transferring a phosphatidyl group from a second CDP-diacylglycerol to PG. It requires a divalent metal cation cofactor.

References:
PMID 3027100, PMID 3755721, PMID 3015943, PMID 1721057, PMID 16682971, PMID 16141072